HT29 (SysBioChalmers/EnzymeConstrained_humanModels): Drug metabolism
Organism: Homo sapiens
160 reactions and 29 genes.

1. uptake of 2-hydroxy-atorvastatin-acid into hepatocytes (2HATVACIDthc)
   HCO3- [cytosol] + 2-hydroxy-atorvastatin-acid / ortho-hydroxy-atorvastatin acid [extracellular] ⇌ HCO3- [extracellular] + 2-hydroxy-atorvastatin-acid / ortho-hydroxy-atorvastatin acid [cytosol]
   Genes: SLCO2B1
   Evidence: PMID 21942630

2. uptake of 2-hydroxy-atorvastatin-lactone into hepatocytes (2HATVLACthc)
   HCO3- [cytosol] + 2-hydroxy-atorvastatin-lactone / ortho-hydroxy-atorvastatin lactone [extracellular] ⇌ HCO3- [extracellular] + 2-hydroxy-atorvastatin-lactone / ortho-hydroxy-atorvastatin lactone [cytosol]
   Genes: SLCO2B1
   Evidence: PMID 21942630

3. conversion of 2-hydroxy-atorvastatin-lactone to its acid form in hepatocytes (2HATVACIDhc), EC 3.1.1.2
   H2O + 2-hydroxy-atorvastatin-lactone / ortho-hydroxy-atorvastatin lactone → H+ + 2-hydroxy-atorvastatin-acid / ortho-hydroxy-atorvastatin acid  (cytosol)
   Genes: PON3
   Evidence: PMID 11038166, 14531725, 11950779

4. uptake of 3-alpha-5-beta-dihydroxy pravastatin by hepatocytes (35DHPVSthc)
   HCO3- [cytosol] + 3'-alpha,5'beta-dihydroxy-pravastatin / 3'-alpha5'beta6'beta-trihydroxy pravastatin [extracellular] ⇌ HCO3- [extracellular] + 3'-alpha,5'beta-dihydroxy-pravastatin / 3'-alpha5'beta6'beta-trihydroxy pravastatin [cytosol]
   Genes: SLCO2B1
   Evidence: PMID 17177112

5. uptake of 3-hydroxy pravastatin by hepatocytes (3HPVSthc)
   HCO3- [cytosol] + 3'-S-hydroxy-pravastatin [extracellular] ⇌ HCO3- [extracellular] + 3'-S-hydroxy-pravastatin [cytosol]
   Genes: SLCO2B1
   Evidence: PMID 17177112

6. efflux of 3-S-hydroxy-pravastatin into bile (3HPVSteb)
   ATP [cytosol] + H2O [cytosol] + 3'-S-hydroxy-pravastatin [cytosol] → ADP [cytosol] + H+ [cytosol] + Pi [cytosol] + 3'-S-hydroxy-pravastatin [extracellular]
   Genes: ABCG2
   Evidence: PMID 16714062, 17177112

7. 3HPVSCOAhc
   ATP + CoA + 3'-S-hydroxy-pravastatin → AMP + PPi + 3'-S-hydroxy-pravastatin-CoA  (cytosol)

8. 3HPVSCOAitm
   3'-S-hydroxy-pravastatin-CoA [mitochondria] ⇌ 3'-S-hydroxy-pravastatin-CoA [cytosol]

9. 3HPVSCOAitx
   3'-S-hydroxy-pravastatin-CoA [cytosol] ⇌ 3'-S-hydroxy-pravastatin-CoA [peroxisome]

10. beta oxidation of 3-S-hydroxy-pravastatin-CoA to tetranor-CoA in hepatocytes, peroxisomes (3HPVSTETCOAhcx), EC 1.3.3.6, 4.2.1.17, 1.1.1.35, 2.3.1.16
   2 CoA + 2 H2O + 2 NAD+ + O2 + 3'-S-hydroxy-pravastatin-CoA → 2 acetyl-CoA + 2 H+ + 2 H2O2 + 2 NADH + 3'-S-hydroxy-pravastatin-tetranor-CoA  (peroxisome)
   Genes: ACAA1 or EHHADH or HSD17B4 or ACOX1
   Evidence: PMID 1680649

11. uptake of 3-alpha-iso-pravastatin by hepatocytes (3ISPVSthc)
   HCO3- [cytosol] + 3-alpha-iso-pravastatin [extracellular] ⇌ HCO3- [extracellular] + 3-alpha-iso-pravastatin [cytosol]
   Genes: SLCO2B1
   Evidence: PMID 17177112

12. efflux of 3-alpha-iso-pravastatin into bile (3ISPVSteb)
   ATP [cytosol] + H2O [cytosol] + 3-alpha-iso-pravastatin [cytosol] → ADP [cytosol] + H+ [cytosol] + Pi [cytosol] + 3-alpha-iso-pravastatin [extracellular]
   Genes: ABCG2
   Evidence: PMID 16714062, 17177112

13. uptake of 4-hydroxy-atorvastatin-acid into hepatocytes (4HATVACIDthc)
   HCO3- [cytosol] + 4-hydroxy-atorvastatin-acid / para-hydroxy-atorvastatin acid [extracellular] ⇌ HCO3- [extracellular] + 4-hydroxy-atorvastatin-acid / para-hydroxy-atorvastatin acid [cytosol]
   Genes: SLCO2B1
   Evidence: PMID 21942630

14. uptake of 4-hydroxy-atorvastatin-lactone into hepatocytes (4HATVLACthc)
   HCO3- [cytosol] + 4-hydroxy-atorvastatin-lactone / para-hydroxy-atorvastatin lactone [extracellular] ⇌ HCO3- [extracellular] + 4-hydroxy-atorvastatin-lactone / para-hydroxy-atorvastatin lactone [cytosol]
   Genes: SLCO2B1
   Evidence: PMID 21942630

15. conversion of 4-hydroxy-atorvastatin-lactone to its acid form in hepatocytes (4HATVACIDhc), EC 3.1.1.2
   H2O + 4-hydroxy-atorvastatin-lactone / para-hydroxy-atorvastatin lactone → H+ + 4-hydroxy-atorvastatin-acid / para-hydroxy-atorvastatin acid  (cytosol)
   Genes: PON3
   Evidence: PMID 11038166, 14531725, 11950779

16. 4HATVLACitr
   4-hydroxy-atorvastatin-lactone / para-hydroxy-atorvastatin lactone [endoplasmic reticulum] ⇌ 4-hydroxy-atorvastatin-lactone / para-hydroxy-atorvastatin lactone [cytosol]

17. uptake of 6-epi-pravastatin by hepatocytes (6EPVSthc)
   HCO3- [cytosol] + 6-epipravastatin [extracellular] ⇌ HCO3- [extracellular] + 6-epipravastatin [cytosol]
   Genes: SLCO2B1
   Evidence: PMID 17177112

18. efflux of 6-epipravastatin into bile (6EPSteb)
   ATP [cytosol] + H2O [cytosol] + 6-epipravastatin [cytosol] → ADP [cytosol] + H+ [cytosol] + Pi [cytosol] + 6-epipravastatin [extracellular]
   Genes: ABCG2
   Evidence: PMID 16714062, 17177112

19. uptake of atorvastatin by enterocytes (ATVACIDOATPtu)
   HCO3- [cytosol] + atorvastatin-acid [extracellular] ⇌ HCO3- [extracellular] + atorvastatin-acid [cytosol]
   Genes: SLCO2B1
   Evidence: PMID 21710988

20. uptake of atorvastatin by enterocytes by MCT1 (ATVACIDMCTtu)
   H+ [extracellular] + atorvastatin-acid [extracellular] ⇌ H+ [cytosol] + atorvastatin-acid [cytosol]
   Genes: SLC16A1
   Evidence: PMID 10751037, 14695265, 9639576

21. ATVACIDitr
   atorvastatin-acid [cytosol] ⇌ atorvastatin-acid [endoplasmic reticulum]

22. oxidation of atorvastatin acid to 2-hydroxy-atorvastatin-acid in hepatocytes (2HATVACIDOXDhc), EC 1.14.13.-, 1.14.14.1
   H+ + NADPH + O2 + atorvastatin-acid → H2O + NADP+ + 2-hydroxy-atorvastatin-acid / ortho-hydroxy-atorvastatin acid  (endoplasmic reticulum)
   Genes: CYP3A5
   Evidence: PMID 14531725, 9804052, 12036392, 15998357, 16388406, 18720283

23. glucuronidation of 2-hydroxy-atorvastatin-acid in hepatocytes (2HATVACIDGLUChr), EC 2.4.1.17
   UDP-glucuronate + 2-hydroxy-atorvastatin-acid / ortho-hydroxy-atorvastatin acid → UDP + 2-hydroxy-atorvastatin-acyl-glucuronide  (endoplasmic reticulum)
   Genes: UGT1A4
   Evidence: PMID 17470524, 16258024

24. oxidation of atorvastatin acid to 4-hydroxy-atorvastatin-acid in hepatocytes (4HATVACIDOXDhc), EC 1.14.13.-, 1.14.14.1
   H+ + NADPH + O2 + atorvastatin-acid → H2O + NADP+ + 4-hydroxy-atorvastatin-acid / para-hydroxy-atorvastatin acid  (endoplasmic reticulum)
   Genes: CYP3A5
   Evidence: PMID 14531725, 9804052, 12036392, 15998357, 16388406, 18720283

25. glucuronidation of atorvastatin to atorvastatin acyl glucuronide (G2) in hepatocytes (ATVACYLGLUChc), EC 2.4.1.17
   UDP-glucuronate + atorvastatin-acid → UDP + atorvastatin-acyl-glucuronide / G2  (endoplasmic reticulum)
   Genes: UGT1A1 or ENSG00000242366 or UGT1A4
   Evidence: PMID 17470524

26. glucuronidation of atorvastatin to atorvastatin ether glucuronide (G1) in hepatocytes (ATVETHGLUChc), EC 2.4.1.17
   2 UDP-glucuronate + atorvastatin-acid → 2 H+ + 2 UDP + atorvastatin-ether-glucuronide -G1  (endoplasmic reticulum)
   Genes: UGT1A4
   Evidence: PMID 17470524

27. uptake of atorvastatin-lactone into hepatocytes (ATVLACThc)
   HCO3- [cytosol] + atorvastatin-lactone [extracellular] ⇌ HCO3- [extracellular] + atorvastatin-lactone [cytosol]
   Genes: SLCO2B1
   Evidence: PMID 21942630

28. conversion of lactone to acid form of atorvastatin in hepatocytes (ATVACIDhc), EC 3.1.1.2
   H2O + atorvastatin-lactone → H+ + atorvastatin-acid  (cytosol)
   Genes: PON3
   Evidence: PMID 11038166, 14531725, 11950779

29. ATVLACitr
   atorvastatin-lactone [cytosol] ⇌ atorvastatin-lactone [endoplasmic reticulum]

30. oxidation of atorvastatin lactone to 2-hydroxy-atorvastatin-lactone in hepatocytes (2HATVLACOXDhc), EC 1.14.13.-, 1.14.14.1
   H+ + NADPH + O2 + atorvastatin-lactone → H2O + NADP+ + 2-hydroxy-atorvastatin-lactone / ortho-hydroxy-atorvastatin lactone  (endoplasmic reticulum)
   Genes: CYP3A5
   Evidence: PMID 14531725, 9804052, 12036392, 15998357, 16388406, 18720283

31. glucuronidation of 2-hydroxy-atorvastatin-lactone in hepatocytes (2HATVLACGLUChr), EC 2.4.1.17
   UDP-glucuronate + 2-hydroxy-atorvastatin-lactone / ortho-hydroxy-atorvastatin lactone → H+ + UDP + 2-hydroxy-atorvastatin-lactone-glucuronide  (endoplasmic reticulum)
   Genes: UGT1A4
   Evidence: PMID 17470524, 16258024

32. oxidation of atorvastatin lactone to 4-hydroxy-atorvastatin-lactone in hepatocytes (4HATVLACOXDhc), EC 1.14.13.-, 1.14.14.1
   H+ + NADPH + O2 + atorvastatin-lactone → H2O + NADP+ + 4-hydroxy-atorvastatin-lactone / para-hydroxy-atorvastatin lactone  (endoplasmic reticulum)
   Genes: CYP3A5
   Evidence: PMID 14531725, 9804052, 12036392, 15998357, 16388406, 18720283

33. glucuronidation of atorvastatin lactone to atorvastain lactone ether glucuronide (G3) in hepatocytes (ATVLACGLCURhc), EC 2.4.1.17
   UDP-glucuronate + atorvastatin-lactone → H+ + UDP + atorvastatin-lactone-ether-glucuronide / G3  (endoplasmic reticulum)
   Genes: UGT1A1 or ENSG00000242366 or UGT1A4
   Evidence: PMID 17470524

34. uptake of fluvastatin by enterocytes (FVStu)
   HCO3- [cytosol] + fluvastatin [extracellular] ⇌ HCO3- [extracellular] + fluvastatin [cytosol]
   Genes: SLCO2B1

35. FVSitx
   fluvastatin [cytosol] ⇌ fluvastatin [peroxisome]

36. formation of deoxy-fluvastatin-dinor (DEOXFVShc), EC 1.3.3.6, 4.2.1.17, 1.1.1.35, 2.3.1.16
   CoA + H2O + NAD+ + fluvastatin → acetyl-CoA + H+ + H2O2 + NADH + deoxy-fluvastatin-dinor  (peroxisome)
   Genes: ACAA1 or EHHADH or HSD17B4 or ACOX1
   Evidence: PMID 9804052, 8104114

37. FVSCOAhc
   ATP + CoA + fluvastatin → AMP + PPi + fluvastatin-CoA form  (cytosol)

38. FVSCOAitx
   fluvastatin-CoA form [cytosol] ⇌ fluvastatin-CoA form [peroxisome]

39. beta oxidation (4 cycles) & CYP oxidation of fluvastatin-CoA to des-isoproylpropionic-acid-fluvastatin-CoA in hepatocytes (PROFVSCOAhc), EC 1.3.3.6, 4.2.1.17, 1.1.1.35, 2.3.1.16, 1.14.13.-
   4 CoA + 2 H2O + 4 NAD+ + NADPH + 2 O2 + fluvastatin-CoA form → 4 acetyl-CoA + 3 H+ + 2 H2O2 + 4 NADH + NADP+ + des-isoproylpropionic-acid-fluvastatin-CoA  (peroxisome)
   Genes: ACAA1 or EHHADH or HSD17B4 or ACOX1
   Evidence: PMID 9804052, 8104114

40. FVSitr
   fluvastatin [cytosol] ⇌ fluvastatin [endoplasmic reticulum]

41. oxidation of fluvastatin to 5-hydroxy-fluvastatin in hepatocytes (5OHFVShc), EC 1.14.13.-, 1.14.14.1
   H+ + NADPH + O2 + fluvastatin → H2O + NADP+ + 5-hydroxy-fluvastatin  (endoplasmic reticulum)
   Genes: CYP2D6
   Evidence: PMID 10064574, 11368292, 8104114, 9804052

42. uptake of pitavastatin by enterocytes (PTVSTtu)
   HCO3- [cytosol] + pitavastatin [extracellular] ⇌ HCO3- [extracellular] + pitavastatin [cytosol]
   Genes: SLCO2B1

43. uptake of pravastatin by enterocytes (PVSOATPtu)
   HCO3- [cytosol] + pravastatin [extracellular] ⇌ HCO3- [extracellular] + pravastatin [cytosol]
   Genes: SLCO2B1
   Evidence: PMID 12724351

44. uptake of rosuvastatin by enterocytes (RSVtu)
   HCO3- [cytosol] + rosuvastatin [extracellular] ⇌ HCO3- [extracellular] + rosuvastatin [cytosol]
   Genes: SLCO2B1

45. efflux of rosuvastatin by BCRP from the enterocytes into lumen (RSVATPtu)
   ATP [cytosol] + H2O [cytosol] + rosuvastatin [cytosol] → ADP [cytosol] + H+ [cytosol] + Pi [cytosol] + rosuvastatin [extracellular]
   Genes: ABCG2
   Evidence: PMID 23140240

46. RSVitr
   rosuvastatin [cytosol] ⇌ rosuvastatin [endoplasmic reticulum]

47. demethylation of rosuvastatin in hepatocytes (NDERSVhc), EC 1.14.13.-
   H+ + NADPH + O2 + 2 SAH + rosuvastatin → H2O2 + NADP+ + 2 SAM + N-desmethyl-rosuvastatin  (endoplasmic reticulum)
   Genes: CYP2C9
   Evidence: PMID 14693307, 11256847, 22108655

48. NDERSVitr
   N-desmethyl-rosuvastatin [cytosol] ⇌ N-desmethyl-rosuvastatin [endoplasmic reticulum]

49. glucuronidation of rosuvastatin in hepatocytes (RSVGLUChc)
   2 UDP-glucuronate + rosuvastatin → 2 UDP + rosuvastatin-glucuronide  (endoplasmic reticulum)
   Evidence: PMID 14693307, 11256847, 22108655

50. spontaneous conversion to rosuvastatin-5S-lactone in hepatocytes (RSVLAChv)
   rosuvastatin-glucuronide → 2 glucuronate + rosuvastatin-5S-lactone  (endoplasmic reticulum)
   Evidence: PMID 14693307, 11256847, 22108655, 11950779, 15801541

51. RSVLACitr
   rosuvastatin-5S-lactone [cytosol] ⇌ rosuvastatin-5S-lactone [endoplasmic reticulum]

52. pravastatin efflux into lumen for excretion into feces (PVSATPtu)
   ATP [cytosol] + H2O [cytosol] + pravastatin [cytosol] → ADP [cytosol] + H+ [cytosol] + Pi [cytosol] + pravastatin [extracellular]
   Genes: ABCG2
   Evidence: PMID 17177112

53. efflux of pitavastatin by BCRP from the enterocytes into lumen (PTVSTATPtu)
   ATP [cytosol] + H2O [cytosol] + pitavastatin [cytosol] → ADP [cytosol] + H+ [cytosol] + Pi [cytosol] + pitavastatin [extracellular]
   Genes: ABCG2
   Evidence: PMID 23140240

54. beta oxidation of 3-S-hydroxy-pravastatin-CoA to tatranor-CoA derivative in hepatocytes, mitochondria (3HPVSTETCOAhcm), EC 1.3.99.-, 4.2.1.17, 1.1.1.211, 2.3.1.16
   2 CoA + 2 FAD + 2 H2O + 2 NAD+ + 3'-S-hydroxy-pravastatin-CoA → 2 acetyl-CoA + 2 FADH2 + 2 H+ + 2 NADH + O2 + 3'-S-hydroxy-pravastatin-tetranor-CoA  (mitochondria)
   Genes: ACADVL or HADHA or HADHB
   Evidence: PMID 1680649

55. efflux of 3-S-hydroxy-pravastatin-tetranor into bile (3HPVSTETteb)
   ATP [cytosol] + H2O [cytosol] + 3'-S-hydroxy-pravastatin-tetranor [cytosol] → ADP [cytosol] + H+ [cytosol] + Pi [cytosol] + 3'-S-hydroxy-pravastatin-tetranor [extracellular]
   Genes: ABCG2
   Evidence: PMID 16714062, 17177112

56. exit of 3-S-hydroxy-pravastatin-tetranor into hepatic vein (3HPVSTETtev)
   3'-S-hydroxy-pravastatin-tetranor [cytosol] ⇌ 3'-S-hydroxy-pravastatin-tetranor [extracellular]
   Evidence: PMID 1680649, 11192473, 9804052, 16714062, 18563955

57. efflux of 3-keto-5,6,-dihydroxy-pravastatin into bile (56DHPVSteb)
   ATP [cytosol] + H2O [cytosol] + 3-keto-5,6,-dihydroxy-pravastatin [cytosol] → ADP [cytosol] + H+ [cytosol] + Pi [cytosol] + 3-keto-5,6,-dihydroxy-pravastatin [extracellular]
   Genes: ABCG2
   Evidence: PMID 16714062, 17177112

58. exit of 3-keto-5,6,-dihydroxy-pravastatin into hepatic vein (56DHPVStev)
   3-keto-5,6,-dihydroxy-pravastatin [cytosol] ⇌ 3-keto-5,6,-dihydroxy-pravastatin [extracellular]
   Evidence: PMID 1680649, 11192473, 9804052, 16714062, 18563955

59. efflux of 5,6-epoxy-3-alpha-iso-pravastatin into bile (56EPPVSteb)
   ATP [cytosol] + H2O [cytosol] + 5,6-epoxy-3-alpha-iso-pravastatin [cytosol] → ADP [cytosol] + H+ [cytosol] + Pi [cytosol] + 5,6-epoxy-3-alpha-iso-pravastatin [extracellular]
   Genes: ABCG2
   Evidence: PMID 16714062, 17177112

60. exit of 5,6-epoxy-3-alpha-iso-pravastatin into hepatic vein (56EPPVStev)
   5,6-epoxy-3-alpha-iso-pravastatin [cytosol] ⇌ 5,6-epoxy-3-alpha-iso-pravastatin [extracellular]
   Evidence: PMID 1680649, 11192473, 9804052, 16714062, 18563955

61. conversion of 6-beta-carboxy simvastatin lactone to acid form (6CSMVACIDhep), EC 3.1.1.2
   H2O + 6'-beta-carboxy-simvastatin-lactone form → H+ + 6'-beta-carboxy-simvastatin-acid form  (cytosol)
   Genes: PON3
   Evidence: PMID 1976071, 9321523

62. conversion of 6-beta-hydroxy-methyl simvastatin lactone to acid form (6HMSMVACIDhep), EC 3.1.1.2
   H2O + 6'-beta-hydroxy-methyl-simvastatin-lactone form → H+ + 6'-beta-hydroxy-methyl-simvastatin-acid form  (cytosol)
   Genes: PON3
   Evidence: PMID 1976071, 9321523

63. efflux of 7-hydroxy-3-alpha-iso-pravastatin into bile (7HPVSteb)
   ATP [cytosol] + H2O [cytosol] + 7-hydroxy-3-alpha-iso-pravastatin [cytosol] → ADP [cytosol] + H+ [cytosol] + Pi [cytosol] + 7-hydroxy-3-alpha-iso-pravastatin [extracellular]
   Genes: ABCG2
   Evidence: PMID 16714062, 17177112

64. exit of 7-hydroxy-3-alpha-iso-pravastatin into hepatic vein (7HPVStev)
   7-hydroxy-3-alpha-iso-pravastatin [cytosol] ⇌ 7-hydroxy-3-alpha-iso-pravastatin [extracellular]
   Evidence: PMID 1680649, 11192473, 9804052, 16714062, 18563955

65. uptake of allopurinol by the enterocytes (ALLOP2tu)
   H+ [extracellular] + allopurinol [extracellular] → H+ [cytosol] + allopurinol [cytosol]
   Genes: SLC28A3
   Evidence: PMID 17655371

66. uptake of acetaminophen by the hepatocytes (ACMPthc)
   ATP [cytosol] + H2O [cytosol] + acetaminophen/paracetamol [extracellular] → ADP [cytosol] + H+ [cytosol] + Pi [cytosol] + acetaminophen/paracetamol [cytosol]
   Genes: ABCC3

67. sulphation of acetaminophen in hepatocytes (ACMPShc), EC 2.8.2.1
   PAPS + acetaminophen/paracetamol → H+ + PAP + sulphate-conjugate-acetaminophen  (cytosol)
   Genes: SULT1A1
   Evidence: PMID 2088871, 11535246, 9194521, 11215692

68. efflux of acetaminophen-sulphate into hepatic vein (SULPACMPtev)
   ATP [cytosol] + H2O [cytosol] + sulphate-conjugate-acetaminophen [cytosol] → ADP [cytosol] + H+ [cytosol] + Pi [cytosol] + sulphate-conjugate-acetaminophen [extracellular]
   Genes: ABCC3 or ABCC4
   Evidence: PMID 17640958

69. ACMPitr
   acetaminophen/paracetamol [cytosol] ⇌ acetaminophen/paracetamol [endoplasmic reticulum]

70. glucuronidation of acetaminophen in hepatocytes (ACMPGLUChr), EC 2.4.1.17
   UDP-glucuronate + acetaminophen/paracetamol → H+ + UDP + Acetaminophen glucuronide  (endoplasmic reticulum)
   Genes: UGT1A6 or UGT1A1
   Evidence: PMID 11714888, 11215692

71. uptake of allopurinol by the enterocytes (ALLOP1tu)
   Na+ [extracellular] + allopurinol [extracellular] → Na+ [cytosol] + allopurinol [cytosol]
   Genes: SLC28A3
   Evidence: PMID 14625347, 17722647

72. exit of cerivastatin-M1 into hepatic vein (CRVS1tev)
   cerivastatin-M1 [cytosol] ⇌ cerivastatin-M1 [extracellular]
   Evidence: PMID 10976657

73. efflux of cerivastatin-M1 into bile (CRVSM1teb)
   ATP [cytosol] + H2O [cytosol] + cerivastatin-M1 [cytosol] → ADP [cytosol] + H+ [cytosol] + Pi [cytosol] + cerivastatin-M1 [extracellular]
   Genes: ABCG2

74. efflux of cerivastatin-M23 into bile (CRVSM23teb)
   ATP [cytosol] + H2O [cytosol] + cerivastatin-M23 [cytosol] → ADP [cytosol] + H+ [cytosol] + Pi [cytosol] + cerivastatin-M23 [extracellular]
   Genes: ABCG2

75. exit of cerivastatin-M23 into hepatic vein (CRVSM23tev)
   cerivastatin-M23 [cytosol] ⇌ cerivastatin-M23 [extracellular]
   Evidence: PMID 10976657

76. efflux of cerivastatin-M24 into bile (CRVSM24teb)
   ATP [cytosol] + H2O [cytosol] + cerivastatin-M24 [cytosol] → ADP [cytosol] + H+ [cytosol] + Pi [cytosol] + cerivastatin-M24 [extracellular]
   Genes: ABCG2

77. exit of cerivastatin-M24 into hepatic vein (CRVSM24tev)
   cerivastatin-M24 [cytosol] ⇌ cerivastatin-M24 [extracellular]
   Evidence: PMID 10976657

78. uptake of cyclosporine by the enterocytes (CSAtd)
   cyclosporine [extracellular] ⇌ cyclosporine [cytosol]
   Evidence: PMID 1540489

79. CSAitr
   cyclosporine [cytosol] ⇌ cyclosporine [endoplasmic reticulum]

80. oxidation of cyclosporine to AM1 in hepatocytes (AM1CSAhr), EC 1.14.13.-, 1.14.14.1
   H+ + NADPH + O2 + cyclosporine → H2O + NADP+ + AM1 (cyclosporine)  (endoplasmic reticulum)
   Genes: CYP3A5
   Evidence: PMID 8361996, 2568911, 10503812

81. alternative pathway for formation of AM19 from AM1 in hepatocytes (AM19CSALThr), EC 1.14.13.-, 1.14.14.1
   H+ + NADPH + O2 + AM1 (cyclosporine) → H2O + NADP+ + AM19 (cyclosporine)  (endoplasmic reticulum)
   Genes: CYP3A5
   Evidence: PMID 8595701

82. oxidation of cyclosporine to AM9 in hepatocytes (AM9CSAhr), EC 1.14.13.-, 1.14.14.1
   H+ + NADPH + O2 + cyclosporine → H2O + NADP+ + AM9 (cyclosporine)  (endoplasmic reticulum)
   Genes: CYP3A5
   Evidence: PMID 8361996, 2568911, 10503812

83. efflux of desacyl dehydro-pravastatin into bile (DSPVSteb)
   ATP [cytosol] + H2O [cytosol] + desacyl dehydro-pravastatin [cytosol] → ADP [cytosol] + H+ [cytosol] + Pi [cytosol] + desacyl dehydro-pravastatin [extracellular]
   Genes: ABCG2
   Evidence: PMID 16714062, 17177112

84. exit of desacyl dehydro-pravastatin into hepatic vein (DSPVStev)
   desacyl dehydro-pravastatin [cytosol] ⇌ desacyl dehydro-pravastatin [extracellular]
   Evidence: PMID 1680649, 11192473, 9804052, 16714062, 18563955

85. passive diffusion of ibuprofen_R (IBUP_Rtdu)
   ibuprofen-R [extracellular] ⇌ ibuprofen-R [cytosol]
   Evidence: PMID 20726987

86. thioesterification of ibuprofen_R in hepatocytes (IBUP_RASCL1hep), EC 6.2.1.3
   ATP + CoA + ibuprofen-R → AMP + PPi + ibuprofen-CoA-R form  (cytosol)
   Genes: ACSL1
   Evidence: PMID 10725307, 1859831, 8381432, 18988084

87. chiral conversion of R to S form of iburpofen in hepatocytes (IBUP_Rshep), EC 5.1.99.4
   ibuprofen-CoA-R form ⇌ ibuprofen-CoA-S form  (cytosol)
   Genes: AMACR
   Evidence: PMID 8381432, 19949916

88. hydrolysis of ibuprofen-CoA in hepatocytes (IBUP_SACOT2), EC 3.1.2.2, 3.1.2.27, 3.1.2.-
   H2O + ibuprofen-CoA-S form → CoA + H+ + ibuprofen-S  (cytosol)
   Genes: ACOT8 or ACOT2 or ACOT11
   Evidence: PMID 9299485

89. uptake of losartan via antiport into enterocytes (LSTNRATt)
   chloride [cytosol] + Losartan [extracellular] ⇌ chloride [extracellular] + Losartan [cytosol]
   Evidence: PMID 12024214

90. LSTNitr
   Losartan [cytosol] ⇌ Losartan [endoplasmic reticulum]

91. formation of losartan-N1-glucuronide in hepatocytes (LSTN1GLUChr), EC 2.4.1.17
   UDP-glucuronate + Losartan → UDP + Losartan-N1-glucuronide  (endoplasmic reticulum)
   Genes: UGT1A10
   Evidence: PMID 18378273

92. glucuronidation of losartan to losartan-M7/Losartan-N2-glucuronide in hepatocytes (LSTNM7hr), EC 2.4.1.17
   UDP-glucuronate + Losartan → UDP + Losartan-N2-glucuronide / Losartan-M7  (endoplasmic reticulum)
   Genes: UGT1A1 or ENSG00000242366 or UGT1A10 or UGT1A4
   Evidence: PMID 16029066, 1352222, 18378273

93. uptake of lovastatin by enterocytes (LVSTtu)
   lovastatin lactone form [extracellular] ⇌ lovastatin lactone form [cytosol]
   Evidence: PMID 16714062

94. conversion of pro-durg lovastatin to active hydroxyacid form in hepatocytes (LVSTACIDhep), EC 3.1.1.2
   H2O + lovastatin lactone form → H+ + lovastatin-hydroxyacid form  (cytosol)
   Genes: PON3
   Evidence: PMID 9929499, 15772423, 1929403

95. LVSTACIDitr
   lovastatin-hydroxyacid form [cytosol] ⇌ lovastatin-hydroxyacid form [endoplasmic reticulum]

96. hydroxylation of lovastatin-hydroxyacid form to 6-beta-hydroxy-lovastatin-acid form (LVSTACOXD6Hhep), EC 1.14.13.-, 1.14.14.1
   H+ + NADPH + O2 + lovastatin-hydroxyacid form → H2O + NADP+ + 6'-beta-hydroxy-lovastatin-acid form  (endoplasmic reticulum)
   Genes: CYP3A5
   Evidence: PMID 15998357

97. hydroxylation of lovastatin-hydroxyacid form to 6-beta-hydroxy-lovastatin-acid form (LVSTACOXD6MEhep), EC 1.14.13.-, 1.14.14.1
   H+ + NADPH + O2 + lovastatin-hydroxyacid form → 2 H2O + NADP+ + 6'-exomethylene-lovastatin-acid form  (endoplasmic reticulum)
   Genes: CYP3A5
   Evidence: PMID 15998357

98. LVSTitr
   lovastatin lactone form [cytosol] ⇌ lovastatin lactone form [endoplasmic reticulum]

99. oxidation of lovastatin to 3-hydroxy-lovastatin in hepatocytes (LVSTOXD3Hhep), EC 1.14.13.-, 1.14.14.1
   H+ + NADPH + O2 + lovastatin lactone form → H2O + NADP+ + 3''-hydroxy-lovastatin lactone form  (endoplasmic reticulum)
   Genes: CYP3A5
   Evidence: PMID 1929403, 15998357, 11029845

100. 3HLVSTitr
   3''-hydroxy-lovastatin lactone form [endoplasmic reticulum] ⇌ 3''-hydroxy-lovastatin lactone form [cytosol]

101. conversion of 3-hydroxy-lovastatin lactone to acid form (3HLVSTAChep), EC 3.1.1.2
   H2O + 3''-hydroxy-lovastatin lactone form → H+ + 3''-hydroxy-lovastatin acid form  (cytosol)
   Genes: PON3
   Evidence: PMID 1929403

102. oxidation of lovastatin to 6-beta-hydroxy-lovastatin in hepatocytes (LVSTOXD6Hhep), EC 1.14.13.-, 1.14.14.1
   H+ + NADPH + O2 + lovastatin lactone form → H2O + NADP+ + 6'-beta-hydroxy-lovastatin lactone form  (endoplasmic reticulum)
   Genes: CYP3A5
   Evidence: PMID 1929403, 15998357, 11029845

103. 6HLVSTitr
   6'-beta-hydroxy-lovastatin lactone form [endoplasmic reticulum] ⇌ 6'-beta-hydroxy-lovastatin lactone form [cytosol]

104. conversion of lactone form of 6-beta-hydroxy-lovastatin to acid form (6HLVSTAChep), EC 3.1.1.2
   H2O + 6'-beta-hydroxy-lovastatin lactone form → H+ + 6'-beta-hydroxy-lovastatin-acid form  (cytosol)
   Genes: PON3
   Evidence: PMID 7905377

105. oxidation of lovastatin to 6-exomethylene-lovastatin in hepatocytes (LVSTOXD6METhep), EC 1.14.13.-, 1.14.14.1
   H+ + NADPH + O2 + lovastatin lactone form → 2 H2O + NADP+ + 6'-exomethylene-lovastatin lactone form  (endoplasmic reticulum)
   Genes: CYP3A5
   Evidence: PMID 1929403, 15998357, 11029845

106. 6MELVSTitr
   6'-exomethylene-lovastatin lactone form [endoplasmic reticulum] ⇌ 6'-exomethylene-lovastatin lactone form [cytosol]

107. conversion of lactone form of 6-exomethylene-lovastatin to acid form (6MELACAChep), EC 3.1.1.2
   H2O + 6'-exomethylene-lovastatin lactone form → H+ + 6'-exomethylene-lovastatin-acid form  (cytosol)
   Genes: PON3
   Evidence: PMID 9929499, 15772423, 1929403

108. uptake of midazolam by enterocytes (MDZtd)
   Midazolam [extracellular] ⇌ Midazolam [cytosol]
   Evidence: PMID 17498391

109. MDZitr
   Midazolam [cytosol] ⇌ Midazolam [endoplasmic reticulum]

110. oxidation of midazolam to 1-OH-midazolam in hepatocytes (1OHMDZhr), EC 1.14.13.-, 1.14.14.1
   H+ + NADPH + O2 + Midazolam → H2O + NADP+ + 1'-OH-midazolam  (endoplasmic reticulum)
   Genes: CYP3A5
   Evidence: PMID 8689807, 3196361, 8185679, 18256203, 17635335

111. oxidation of 1-OH-midazolam to 1,4-Dihydroxy-midazolam in hepatocytes (14HMDZhr), EC 1.14.13.-, 1.14.14.1
   H+ + NADPH + O2 + 1'-OH-midazolam → H2O + NADP+ + 1,4-Dihydroxy-midazolam  (endoplasmic reticulum)
   Genes: CYP3A5
   Evidence: PMID 8689807, 3196361, 8185679, 18256203, 17635335

112. glucuronidation of 1-OH-midazolam in enterocytes (1HMDGLUChr)
   UDP-glucuronate + 1'-OH-midazolam → H+ + UDP + 1'-OH-midazolam-glucuronide  (endoplasmic reticulum)
   Genes: UGT1A4
   Evidence: PMID 17998299

113. oxidation of midazolam to 4-OH-midazolam in hepatocytes (4OHMDZhr), EC 1.14.13.-, 1.14.14.1
   H+ + NADPH + O2 + Midazolam → H2O + NADP+ + 4-OH-midazolam  (endoplasmic reticulum)
   Genes: CYP3A5
   Evidence: PMID 8689807, 3196361, 8185679, 18256203, 17635335

114. oxidation of 4-OH-midazolam to 1,4-Dihydroxy-midazolam in hepatocytes (14HMDZALThr), EC 1.14.13.-, 1.14.14.1
   H+ + NADPH + O2 + 4-OH-midazolam → H2O + NADP+ + 1,4-Dihydroxy-midazolam  (endoplasmic reticulum)
   Genes: CYP3A5
   Evidence: PMID 8689807, 3196361, 8185679, 18256203, 17635335

115. glucuronidation of 4-OH-midazolam in enterocytes (4HMDZGLUChr)
   UDP-glucuronate + 4-OH-midazolam → H+ + UDP + 4-OH-midazolam-glucuronide  (endoplasmic reticulum)
   Genes: UGT1A4
   Evidence: PMID 8689807, 3196361, 8185679, 18256203, 17998299

116. efflux of N-desmethyl-rosuvastatin into bile (NDERSVteb)
   ATP [cytosol] + H2O [cytosol] + N-desmethyl-rosuvastatin [cytosol] → ADP [cytosol] + H+ [cytosol] + Pi [cytosol] + N-desmethyl-rosuvastatin [extracellular]
   Genes: ABCG2

117. oxidation of acid metabolite of nifedipine in hepatocytes (NFDACOXDhc), EC 1.14.13.-, 1.14.14.1
   H+ + NADPH + O2 + acid metabolite of nifedipine → H2O + NADP+ + hydroxy metabolite of nifedipine  (endoplasmic reticulum)
   Genes: CYP3A5
   Evidence: PMID 3203042, 12814972, 3609112

118. efflux of pravastatin glucuronide into bile (PVSGLUCteb)
   ATP [cytosol] + H2O [cytosol] + pravastatin glucuronide [cytosol] → ADP [cytosol] + H+ [cytosol] + Pi [cytosol] + pravastatin glucuronide [extracellular]
   Genes: ABCG2
   Evidence: PMID 16714062, 17177112

119. exit of pravastatin glucuronide into hepatic vein (PVSGLUCtev)
   pravastatin glucuronide [cytosol] ⇌ pravastatin glucuronide [extracellular]
   Evidence: PMID 1680649, 11192473, 9804052, 16714062, 18563955

120. efflux of rosuvastatin-5S-lactone into bile (RSVLACteb)
   ATP [cytosol] + H2O [cytosol] + rosuvastatin-5S-lactone [cytosol] → ADP [cytosol] + H+ [cytosol] + Pi [cytosol] + rosuvastatin-5S-lactone [extracellular]
   Genes: ABCG2

121. conversion of lactone to open acid form of rosuvastatin (RSVSPONhc), EC 3.1.1.81
   2 H2O + rosuvastatin-5S-lactone → 2 H+ + rosuvastatin  (cytosol)
   Genes: PON3
   Evidence: PMID 14693307, 11256847, 22108655, 11950779, 15801541

122. uptake of simvastatin by enterocytes (SMVtv)
   simvastatin lactone form [extracellular] ⇌ simvastatin lactone form [cytosol]
   Evidence: PMID 16714062

123. conversion of simvastatin pro-drug to active form (SMVHYDROhep), EC 3.1.1.2
   H2O + simvastatin lactone form → H+ + simvastatin dihydroxy acid form  (cytosol)
   Genes: PON3
   Evidence: PMID 1976071, 9321523, 1971563, 11950779

124. SMVitr
   simvastatin lactone form [cytosol] ⇌ simvastatin lactone form [endoplasmic reticulum]

125. formation of 3,5-dihydrodoil simvastatin (35DSMVhep), EC 1.14.13.-, 1.14.14.1
   H+ + NADPH + O2 + simvastatin lactone form → NADP+ + 3',5'-dihydrodiol-simvastatin-lactone form  (endoplasmic reticulum)
   Genes: CYP2D6 or CYP3A5
   Evidence: PMID 9321523

126. oxidation of simvastatin to 6-beta-hydroxy simvastatin (6HSMVhep), EC 1.14.13.-, 1.14.14.1
   H+ + NADPH + O2 + simvastatin lactone form → H2O + NADP+ + 6'-beta-hydroxy simvastatin lactone  (endoplasmic reticulum)
   Genes: CYP2D6 or CYP3A5
   Evidence: PMID 9321523, 9804052, 1976071, 1971563, 15998357, 9217719, 16388406

127. acid catalyzed rearrangement of 6-beta-hydroxy-simvastatin to 3-hydroxy simvastatin (3HSMVhep), EC 1.14.13.-, 1.14.14.1
   6'-beta-hydroxy simvastatin lactone → 3'-hydroxy-simvastatin-lactone form  (endoplasmic reticulum)
   Genes: CYP2D6 or CYP3A5
   Evidence: PMID 9321523, 9804052, 1976071, 1971563, 15998357, 9217719, 16388406

128. 3HSMVitr
   3'-hydroxy-simvastatin-lactone form [endoplasmic reticulum] ⇌ 3'-hydroxy-simvastatin-lactone form [cytosol]

129. conversion of 3-hydroxy simvastatin lactone to acid form (3HSMVACIDhep), EC 3.1.1.2
   H2O + 3'-hydroxy-simvastatin-lactone form → H+ + 3'-hydroxy-simvastatin-acid form  (cytosol)
   Genes: PON3
   Evidence: PMID 1976071, 9321523

130. 6HSMVitr
   6'-beta-hydroxy simvastatin lactone [endoplasmic reticulum] ⇌ 6'-beta-hydroxy simvastatin lactone [cytosol]

131. conversion of 6-beta-hydroxy simvastatin lactone to acid form (6HSMVACIDhep), EC 3.1.1.2
   H2O + 6'-beta-hydroxy simvastatin lactone → H+ + 6'-beta-hydroxy simvastatin acid  (cytosol)
   Genes: PON3
   Evidence: PMID 1976071, 9321523

132. oxidation of simvastatin to 6-exomethylene lactone form (6MSMVhep), EC 1.14.13.-, 1.14.14.1
   H+ + NADPH + O2 + simvastatin lactone form → 2 H2O + NADP+ + 6'-exomethylene-simvastatin-lactone form  (endoplasmic reticulum)
   Genes: CYP2D6 or CYP3A5
   Evidence: PMID 9321523, 9804052, 1976071, 1971563, 15998357, 9217719, 16388406

133. oxidation of 6-exomethylene simvastatin to 6-beta-hydroxy carboxy simvastatin lactone form (6CSMVhep), EC 1.14.13.-, 1.14.14.1
   NADPH + 2 O2 + 6'-exomethylene-simvastatin-lactone form → H2O2 + NADP+ + 6'-beta-carboxy-simvastatin-lactone form  (endoplasmic reticulum)
   Genes: CYP2D6 or CYP3A5
   Evidence: PMID 9321523, 9804052, 1976071, 1971563, 15998357, 9217719, 16388406

134. 6CSMVitr
   6'-beta-carboxy-simvastatin-lactone form [cytosol] ⇌ 6'-beta-carboxy-simvastatin-lactone form [endoplasmic reticulum]

135. oxidation of 6-exomethylene simvastatin to 6-beta-hydroxy methyl simvastatin (6HMSMVhep), EC 1.14.13.-, 1.14.14.1
   H+ + H2O + NADPH + O2 + 6'-exomethylene-simvastatin-lactone form → H2O2 + NADP+ + 6'-beta-hydroxy-methyl-simvastatin-lactone form  (endoplasmic reticulum)
   Genes: CYP2D6 or CYP3A5
   Evidence: PMID 9321523, 9804052, 1976071, 1971563, 15998357, 9217719, 16388406

136. 6HMSMVitr
   6'-beta-hydroxy-methyl-simvastatin-lactone form [cytosol] ⇌ 6'-beta-hydroxy-methyl-simvastatin-lactone form [endoplasmic reticulum]

137. uptake of tacrolimus by enterocytes (TACRDtsc)
   Tacrolimus [extracellular] ⇌ Tacrolimus [cytosol]
   Evidence: PMID 12676880

138. TACRitr
   Tacrolimus [cytosol] ⇌ Tacrolimus [endoplasmic reticulum]

139. oxidation of tacrolimus in hepatocytes (12HTACRhr), EC 1.14.13.-, 1.14.14.1
   H+ + NADPH + O2 + Tacrolimus → H2O + NADP+ + 12-HT or M-VI, 12-hydroxy tacrolimus  (endoplasmic reticulum)
   Genes: CYP3A5
   Evidence: PMID 16501005, 12190331, 7536652, 1382896, 17965516

140. efflux of triol metabolite of pravastatin into bile (TRIPVSteb)
   ATP [cytosol] + H2O [cytosol] + triol metabolite of pravastatin [cytosol] → ADP [cytosol] + H+ [cytosol] + Pi [cytosol] + triol metabolite of pravastatin [extracellular]
   Genes: ABCG2
   Evidence: PMID 16714062, 17177112

141. exit of triol metabolite of pravastatin into hepatic vein (TRIPVStev)
   triol metabolite of pravastatin [cytosol] ⇌ triol metabolite of pravastatin [extracellular]
   Evidence: PMID 1680649, 11192473, 9804052, 16714062, 18563955

142. NFDACitr
   acid metabolite of nifedipine [endoplasmic reticulum] ⇌ acid metabolite of nifedipine [cytosol]

143. exit of acid metabolite of nifedipine into portal vein (NFDACtep)
   acid metabolite of nifedipine [cytosol] ⇌ acid metabolite of nifedipine [extracellular]
   Evidence: PMID 3203042

144. efflux of acetaminophen-glutathione-conjugate from enterocytes into portal blood (ACMPGLUTtep)
   ATP [cytosol] + H2O [cytosol] + acetaminophen-glutathione-conjugate [cytosol] → ADP [cytosol] + H+ [cytosol] + Pi [cytosol] + acetaminophen-glutathione-conjugate [extracellular]
   Genes: ABCC3

145. uptake of acetaminophen-glutathione-conjugate by the hepatocytes (ACMPGLUTthc)
   ATP [cytosol] + H2O [cytosol] + acetaminophen-glutathione-conjugate [extracellular] → ADP [cytosol] + H+ [cytosol] + Pi [cytosol] + acetaminophen-glutathione-conjugate [cytosol]
   Genes: ABCC3

146. efflux of acetaminophen-glucuronide-conjugate from enterocytes into portal blood (ACMPGLUtep)
   ATP [cytosol] + H2O [cytosol] + Acetaminophen glucuronide [cytosol] → ADP [cytosol] + H+ [cytosol] + Pi [cytosol] + Acetaminophen glucuronide [extracellular]
   Genes: ABCC3

147. uptake of acetaminophen-glucuronide-conjugate by the hepatocytes (ACMPGLUthc)
   ATP [cytosol] + H2O [cytosol] + Acetaminophen glucuronide [extracellular] → ADP [cytosol] + H+ [cytosol] + Pi [cytosol] + Acetaminophen glucuronide [cytosol]
   Genes: ABCC3

148. efflux of cerivastatin by P-gp or BCRP from the enterocytes into lumen (CRVSATPtu), EC 3.6.3.44
   ATP [cytosol] + H2O [cytosol] + cerivastatin [cytosol] → ADP [cytosol] + H+ [cytosol] + Pi [cytosol] + cerivastatin [extracellular]
   Genes: ABCG2
   Evidence: PMID 20103563

149. cerivastatin uptake by enterocytes (CRVStu)
   cerivastatin [extracellular] ⇌ cerivastatin [cytosol]
   Evidence: PMID 10976657

150. beta-glucuronidase of cerivastatin-M1-glucuronide to M1 form (CRVSM1hr), EC 3.2.1.31
   H2O + cerivastatin-M1-glucuronide → glucuronate + cerivastatin-M1  (endoplasmic reticulum)
   Genes: GUSB
   Evidence: PMID 9172950, 11950779, 15801541

151. glucuronidation of cerivastatin-M1 (CVM1GLUChc), EC 2.4.1.17
   UDP-glucuronate + cerivastatin-M1 → H+ + UDP + cerivastatin-M1-glucuronide  (endoplasmic reticulum)
   Genes: UGT1A1
   Evidence: PMID 9172950, 11950779, 15801541

152. beta-glucuronidase of cerivastatin-M23-glucuronide to M23 form (CRVSM23hr), EC 3.2.1.31
   H2O + cerivastatin-M23-glucuronide → glucuronate + cerivastatin-M23  (endoplasmic reticulum)
   Genes: GUSB
   Evidence: PMID 9172950, 11950779, 15801541

153. glucuronidation of cerivastatin-M23 (CVM23GLUChc), EC 2.4.1.17
   UDP-glucuronate + cerivastatin-M23 → H+ + UDP + cerivastatin-M23-glucuronide  (endoplasmic reticulum)
   Genes: UGT1A1
   Evidence: PMID 9172950, 11950779, 15801541

154. efflux of acetaminophen-mercapturate-conjugate from enterocytes into portal blood (MERACMPtep)
   ATP [cytosol] + H2O [cytosol] + acetaminophen-mercapturate-conjugate/N-acetyl-cysteine-acetaminophen [cytosol] → ADP [cytosol] + H+ [cytosol] + Pi [cytosol] + acetaminophen-mercapturate-conjugate/N-acetyl-cysteine-acetaminophen [extracellular]
   Genes: ABCC3

155. uptake of acetaminophen-mercapturate-conjugate by the hepatocytes (MERACMPthc)
   ATP [cytosol] + H2O [cytosol] + acetaminophen-mercapturate-conjugate/N-acetyl-cysteine-acetaminophen [extracellular] → ADP [cytosol] + H+ [cytosol] + Pi [cytosol] + acetaminophen-mercapturate-conjugate/N-acetyl-cysteine-acetaminophen [cytosol]
   Genes: ABCC3

156. glucuronidation of pitavastatin in hepatocytes (PTVSTGLUChc), EC 2.4.1.17
   2 UDP-glucuronate + pitavastatin → 2 UDP + pitavastatin-glucuronide  (endoplasmic reticulum)
   Genes: UGT1A6 or UGT1A1 or UGT1A4
   Evidence: PMID 12519692, 15801541, 11950779

157. spontaneous conversion of glucuronide to lactone form of pitavastatin in hepatocytes (PTVSTLAChc)
   pitavastatin-glucuronide → 2 glucuronate + pitavastatin-lactone  (endoplasmic reticulum)
   Evidence: PMID 12519692, 15801541, 11950779

158. hydrolysis of latone to free acid form of pitavastatin in hepatocytes (PTVSThc), EC 3.1.1.2
   2 H2O + pitavastatin-lactone → 2 H+ + pitavastatin  (endoplasmic reticulum)
   Genes: PON3
   Evidence: PMID 12519692, 15801541, 11950779

159. beta-glucuronidation of simvastatin-acyl-glucuronide to simvastatin dihydroxy acid form (SMVACIDhep), EC 3.2.1.31
   H2O + simvastatin-acyl-glucuronide → glucuronate + H+ + simvastatin dihydroxy acid form  (endoplasmic reticulum)
   Genes: GUSB
   Evidence: PMID 11950779

160. glucuronidation of the open acid form of simvastatin (SMVGLUChep), EC 2.4.1.17
   UDP-glucuronate + simvastatin dihydroxy acid form → UDP + simvastatin-acyl-glucuronide  (endoplasmic reticulum)
   Genes: UGT1A1
   Evidence: PMID 11950779

Genes: CYP3A5, UGT1A4, PON3, SLCO2B1, CYP2D6, ACADVL, HADHA, HADHB, ACAA1, EHHADH, HSD17B4, ACOX1, ABCG2, SLC28A3, UGT1A6, UGT1A1, ABCC3, SULT1A1, SLC16A1, ENSG00000242366, GUSB, ACSL1, AMACR, ACOT8, ACOT2, ACOT11, UGT1A10, CYP2C9, ABCC4